# De Novo Triacylglycerol Biosynthesis TG(20:0/24:0/20:2(11Z,14Z)) (SMP0159752, PW161421)

Organism: Bos taurus
Category: Metabolite Pathway / Metabolic
Propagated by homology from SMP0033904

## Summary
A triglyceride (TG, triacylglycerol, TAG, or triacylglyceride) is an ester derived from glycerol and three fatty acids. Triglycerides are the main constituents of body fat in humans and other animals, as well as vegetable fat. They are also present in the blood to enable the bidirectional transference of adipose fat and blood glucose from the liver, and are a major component of human skin oils. (Wikipedia) De novo biosynthesis of triglycerides is also known as the phosphatidic acid pathway, and it is mainly associated with the liver and adipose tissue. All membrane-localized enzymes are coloured dark green in the image. First, dihydroxyacetone phosphate (or glycerone phosphate) from glycolysis is used by the cytosolic enzyme glycerol-3-phosphate dehydrogenase [NAD(+)] to synthesize sn-glycerol 3-phosphate. Second, the mitochondrial outer membrane enzyme glycerol-3-phosphate acyltransferase esterifies an acyl-group to the sn-1 position of sn-glycerol 3-phosphate to form 1-acyl-sn-glycerol 3-phosphate (lysophosphatidic acid or LPA). The next three steps are localized to the endoplasmic reticulum membrane. The enzyme 1-acyl-sn-glycerol-3-phosphate acyltransferase converts LPA into phosphatidic acid (1,2-diacyl-sn-glycerol 3-phosphate) by esterifying an acyl-group to the sn-2 position of the glycerol backbone. Next, magnesium-dependent phosphatidate phosphatase catalyzes the conversion of phosphatidic acid into diacylglycerol. Last, the enzyme diacylglycerol O-acyltransferase synthesizes triacylglycerol from diacylglycerol and a fatty acyl-CoA.

## Reactions among these elements
1. Dihydroxyacetone phosphate + NADH => Glycerol 3-phosphate + NAD; enzyme: Glycerol-3-phosphate dehydrogenase [NAD(+)], cytoplasmic (GPD1)
2. Eicosanoyl-CoA + Glycerol 3-phosphate => Coenzyme A + LysoPA(20:0/0:0); enzyme: Glycerol-3-phosphate acyltransferase (GNPAT)
3. LysoPA(20:0/0:0) + Tetracosanoyl-CoA   => Coenzyme A + PA(20:0/24:0); enzyme: 1-Acyl-sn-glycerol-3-phosphate acyltransferase (AGPAT1)
4. PA(20:0/24:0) + Water => DG(20:0/24:0/0:0) + Phosphate; enzyme: Phosphatidate phosphatase
5. DG(20:0/24:0/0:0) + Eicosadienoyl-CoA => TG(20:0/24:0/20:2(11Z,14Z)) + Coenzyme A; enzyme: Diacylglycerol O-acyltransferase

## Proteins
Glycerol-3-phosphate dehydrogenase [NAD(+)], cytoplasmic (GPD1, Q5EA88)

## Metabolites
Coenzyme A; DG(20:0/24:0/0:0); Dihydroxyacetone phosphate; Eicosadienoyl-CoA; Eicosanoyl-CoA; Glycerol 3-phosphate; Hydrogen Ion; LysoPA(20:0/0:0); NAD; NADH; PA(20:0/24:0); Phosphate; Tetracosanoyl-CoA  ; TG(20:0/24:0/20:2(11Z,14Z)); Water

## References
PMID 16305752, PMID 16276094, PMID 11860120, PMID 19393038, PMID 11827942, PMID 12077321